One subsystem of v1 (niazchebuet/mazie_CH), a genome-scale metabolic model of Zea mays: 4 reactions.
The model file names no subsystems; reactions are grouped by the subsystem or pathway that their identifiers have in BiGG, VMH, KEGG or MetaCyc, so a group may be only a fragment of its pathway.

- CoA + Pyruvate + NADP → H+ + Acetyl-CoA + CO2 + NADPH in the  Bundle sheath mitochondria. pyruvate NADP+ 2-oxidoreductase (CoA-acetylating), no gene assigned.
- NADP + CoA + Pyruvate → H+ + NADPH + CO2 + Acetyl-CoA in the  Bundle sheath plastid. pyruvate NADP+ 2-oxidoreductase (CoA-acetylating), no gene assigned.
- CoA + NADP + Pyruvate → H+ + NADPH + Acetyl-CoA + CO2 in the  Bundle Sheath Peroxisome. pyruvate NADP+ 2-oxidoreductase (CoA-acetylating), no gene assigned.
- CoA + Pyruvate + NADP → H+ + Acetyl-CoA + CO2 + NADPH in the  Mesophyll mitochondria. pyruvate NADP+ 2-oxidoreductase (CoA-acetylating), no gene assigned.

Subsystem: acetyl-CoA biosynthesis II (NADP-dependent pyruvate dehydrogenase)